# Fatty acid metabolism - Burkholderia thailandensis 2002721643
KEGG pathway bthl01212
Organism: Burkholderia thailandensis 2002721643 (Prokaryotes > Bacteria > Betaproteobacteria > Burkholderia)
The steps and any description are KEGG's general ones. This genome's genes are matched to them by orthology.
Class: Pathway map

## Fatty acid biosynthesis, elongation (module M00083, complete in this genome)
1) Acetyl-[acyl-carrier protein] + Malonyl-[acyl-carrier protein] => Acetoacetyl-[acp]. Acetyl-[acyl-carrier protein] + Malonyl-[acyl-carrier protein] <=> Acetoacetyl-[acp] + CO2 + Acyl-carrier protein (R04355, EC 2.3.1.179). Catalysed by 3-oxoacyl-[acyl-carrier-protein] synthase II: fabF (BG87_1619).
2) Acetoacetyl-[acp] => (3R)-3-Hydroxybutanoyl-[acyl-carrier protein]. (3R)-3-Hydroxybutanoyl-[acyl-carrier protein] + NADP+ <=> Acetoacetyl-[acp] + NADPH + H+ (R04533, EC 1.1.1.100). Catalysed by 3-oxoacyl-[acyl-carrier protein] reductase: fabG (BG87_1617), BG87_2877, BG87_3022, BG87_3894, BG87_4281, BG87_5443.
3) (3R)-3-Hydroxybutanoyl-[acyl-carrier protein] => But-2-enoyl-[acyl-carrier protein]. (3R)-3-Hydroxybutanoyl-[acyl-carrier protein] <=> But-2-enoyl-[acyl-carrier protein] + H2O (R04428, EC 4.2.1.59). Catalysed by 3-hydroxyacyl-[acyl-carrier-protein] dehydratase: fabZ (BG87_1947).
4) But-2-enoyl-[acyl-carrier protein] => Butyryl-[acp]. Butyryl-[acp] + NAD+ <=> But-2-enoyl-[acyl-carrier protein] + NADH + H+ (R04429, EC 1.3.1.9). Catalysed by enoyl-[acyl-carrier protein] reductase I: BG87_1886, BG87_4441; enoyl-[acyl-carrier protein] reductase / trans-2-enoyl-CoA reductase (NAD+): BG87_2565. Alternatively: Butyryl-[acp] + NADP+ <=> But-2-enoyl-[acyl-carrier protein] + NADPH + H+ (R04430, EC 1.3.1.10). Catalysed by enoyl-[acyl-carrier protein] reductase I: BG87_1886, BG87_4441.
5) Butyryl-[acp] + Malonyl-[acyl-carrier protein] => 3-Oxohexanoyl-[acp]. Butyryl-[acp] + Malonyl-[acyl-carrier protein] <=> 3-Oxohexanoyl-[acp] + CO2 + Acyl-carrier protein (R04952, EC 2.3.1.179). Catalysed by 3-oxoacyl-[acyl-carrier-protein] synthase II: fabF.
6) 3-Oxohexanoyl-[acp] => (3R)-3-Hydroxyhexanoyl-[acyl-carrier protein]. (3R)-3-Hydroxyhexanoyl-[acyl-carrier protein] + NADP+ <=> 3-Oxohexanoyl-[acp] + NADPH + H+ (R04953, EC 1.1.1.100). Catalysed by 3-oxoacyl-[acyl-carrier protein] reductase: fabG, BG87_2877, BG87_3022, BG87_3894, BG87_4281, BG87_5443.
7) (3R)-3-Hydroxyhexanoyl-[acyl-carrier protein] => trans-Hex-2-enoyl-[acp]. (3R)-3-Hydroxyhexanoyl-[acyl-carrier protein] <=> trans-Hex-2-enoyl-[acp] + H2O (R04954, EC 4.2.1.59). Catalysed by 3-hydroxyacyl-[acyl-carrier-protein] dehydratase: fabZ.
8) trans-Hex-2-enoyl-[acp] => Hexanoyl-[acp]. Hexanoyl-[acp] + NAD+ <=> trans-Hex-2-enoyl-[acp] + NADH + H+ (R04955, EC 1.3.1.9). Catalysed by enoyl-[acyl-carrier protein] reductase I: BG87_1886, BG87_4441; enoyl-[acyl-carrier protein] reductase / trans-2-enoyl-CoA reductase (NAD+): BG87_2565. Alternatively: Hexanoyl-[acp] + NADP+ <=> trans-Hex-2-enoyl-[acp] + NADPH + H+ (R04956, EC 1.3.1.10). Catalysed by enoyl-[acyl-carrier protein] reductase I: BG87_1886, BG87_4441.
9) Hexanoyl-[acp] + Malonyl-[acyl-carrier protein] => 3-Oxooctanoyl-[acp]. Hexanoyl-[acp] + Malonyl-[acyl-carrier protein] <=> 3-Oxooctanoyl-[acp] + CO2 + Acyl-carrier protein (R04957, EC 2.3.1.179). Catalysed by 3-oxoacyl-[acyl-carrier-protein] synthase II: fabF.
10) 3-Oxooctanoyl-[acp] => (3R)-3-Hydroxyoctanoyl-[acyl-carrier protein]. (3R)-3-Hydroxyoctanoyl-[acyl-carrier protein] + NADP+ <=> 3-Oxooctanoyl-[acp] + NADPH + H+ (R04536, EC 1.1.1.100). Catalysed by 3-oxoacyl-[acyl-carrier protein] reductase: fabG, BG87_2877, BG87_3022, BG87_3894, BG87_4281, BG87_5443.
11) (3R)-3-Hydroxyoctanoyl-[acyl-carrier protein] => trans-Oct-2-enoyl-[acp]. (3R)-3-Hydroxyoctanoyl-[acyl-carrier protein] <=> trans-Oct-2-enoyl-[acp] + H2O (R04537, EC 4.2.1.59). Catalysed by 3-hydroxyacyl-[acyl-carrier-protein] dehydratase: fabZ.
12) trans-Oct-2-enoyl-[acp] => Octanoyl-[acp]. Octanoyl-[acp] + NAD+ <=> trans-Oct-2-enoyl-[acp] + NADH + H+ (R04958, EC 1.3.1.9). Catalysed by enoyl-[acyl-carrier protein] reductase I: BG87_1886, BG87_4441; enoyl-[acyl-carrier protein] reductase / trans-2-enoyl-CoA reductase (NAD+): BG87_2565. Alternatively: Octanoyl-[acp] + NADP+ <=> trans-Oct-2-enoyl-[acp] + NADPH + H+ (R04959, EC 1.3.1.10). Catalysed by enoyl-[acyl-carrier protein] reductase I: BG87_1886, BG87_4441.
13) Octanoyl-[acp] + Malonyl-[acyl-carrier protein] => 3-Oxodecanoyl-[acp]. Octanoyl-[acp] + Malonyl-[acyl-carrier protein] <=> 3-Oxodecanoyl-[acp] + CO2 + Acyl-carrier protein (R04960, EC 2.3.1.179). Catalysed by 3-oxoacyl-[acyl-carrier-protein] synthase II: fabF.
14) 3-Oxodecanoyl-[acp] => (3R)-3-Hydroxydecanoyl-[acyl-carrier protein]. (3R)-3-Hydroxydecanoyl-[acyl-carrier protein] + NADP+ <=> 3-Oxodecanoyl-[acp] + NADPH (R04534, EC 1.1.1.100). Catalysed by 3-oxoacyl-[acyl-carrier protein] reductase: fabG, BG87_2877, BG87_3022, BG87_3894, BG87_4281, BG87_5443.
15) (3R)-3-Hydroxydecanoyl-[acyl-carrier protein] => trans-Dec-2-enoyl-[acp]. (3R)-3-Hydroxydecanoyl-[acyl-carrier protein] <=> trans-Dec-2-enoyl-[acp] + H2O (R04535, EC 4.2.1.59). Catalysed by 3-hydroxyacyl-[acyl-carrier-protein] dehydratase: fabZ.
16) trans-Dec-2-enoyl-[acp] => Decanoyl-[acp]. Decanoyl-[acp] + NAD+ <=> trans-Dec-2-enoyl-[acp] + NADH + H+ (R04961, EC 1.3.1.9). Catalysed by enoyl-[acyl-carrier protein] reductase I: BG87_1886, BG87_4441; enoyl-[acyl-carrier protein] reductase / trans-2-enoyl-CoA reductase (NAD+): BG87_2565. Alternatively: Decanoyl-[acp] + NADP+ <=> trans-Dec-2-enoyl-[acp] + NADPH + H+ (R04962, EC 1.3.1.10). Catalysed by enoyl-[acyl-carrier protein] reductase I: BG87_1886, BG87_4441.
17) Decanoyl-[acp] + Malonyl-[acyl-carrier protein] => 3-Oxododecanoyl-[acp]. Decanoyl-[acp] + Malonyl-[acyl-carrier protein] <=> 3-Oxododecanoyl-[acp] + CO2 + Acyl-carrier protein (R04963, EC 2.3.1.179). Catalysed by 3-oxoacyl-[acyl-carrier-protein] synthase II: fabF.
18) 3-Oxododecanoyl-[acp] => (3R)-3-Hydroxydodecanoyl-[acyl-carrier protein]. (3R)-3-Hydroxydodecanoyl-[acyl-carrier protein] + NADP+ <=> 3-Oxododecanoyl-[acp] + NADPH + H+ (R04964, EC 1.1.1.100). Catalysed by 3-oxoacyl-[acyl-carrier protein] reductase: fabG, BG87_2877, BG87_3022, BG87_3894, BG87_4281, BG87_5443.
19) (3R)-3-Hydroxydodecanoyl-[acyl-carrier protein] => trans-Dodec-2-enoyl-[acp]. (3R)-3-Hydroxydodecanoyl-[acyl-carrier protein] <=> trans-Dodec-2-enoyl-[acp] + H2O (R04965, EC 4.2.1.59). Catalysed by 3-hydroxyacyl-[acyl-carrier-protein] dehydratase: fabZ.
20) trans-Dodec-2-enoyl-[acp] => Dodecanoyl-[acyl-carrier protein]. Dodecanoyl-[acyl-carrier protein] + NAD+ <=> trans-Dodec-2-enoyl-[acp] + NADH + H+ (R04724, EC 1.3.1.9). Catalysed by enoyl-[acyl-carrier protein] reductase I: BG87_1886, BG87_4441; enoyl-[acyl-carrier protein] reductase / trans-2-enoyl-CoA reductase (NAD+): BG87_2565. Alternatively: Dodecanoyl-[acyl-carrier protein] + NADP+ <=> trans-Dodec-2-enoyl-[acp] + NADPH + H+ (R04725, EC 1.3.1.10). Catalysed by enoyl-[acyl-carrier protein] reductase I: BG87_1886, BG87_4441.
21) Dodecanoyl-[acyl-carrier protein] + Malonyl-[acyl-carrier protein] => 3-Oxotetradecanoyl-[acp]. Dodecanoyl-[acyl-carrier protein] + Malonyl-[acyl-carrier protein] <=> 3-Oxotetradecanoyl-[acp] + CO2 + Acyl-carrier protein (R04726, EC 2.3.1.179). Catalysed by 3-oxoacyl-[acyl-carrier-protein] synthase II: fabF.
22) 3-Oxotetradecanoyl-[acp] => (3R)-3-Hydroxytetradecanoyl-[acyl-carrier protein]. (3R)-3-Hydroxytetradecanoyl-[acyl-carrier protein] + NADP+ <=> 3-Oxotetradecanoyl-[acp] + NADPH + H+ (R04566, EC 1.1.1.100). Catalysed by 3-oxoacyl-[acyl-carrier protein] reductase: fabG, BG87_2877, BG87_3022, BG87_3894, BG87_4281, BG87_5443.
23) (3R)-3-Hydroxytetradecanoyl-[acyl-carrier protein] => trans-Tetradec-2-enoyl-[acp]. (3R)-3-Hydroxytetradecanoyl-[acyl-carrier protein] <=> trans-Tetradec-2-enoyl-[acp] + H2O (R04568, EC 4.2.1.59). Catalysed by 3-hydroxyacyl-[acyl-carrier-protein] dehydratase: fabZ.
24) trans-Tetradec-2-enoyl-[acp] => Tetradecanoyl-[acp]. Tetradecanoyl-[acp] + NAD+ <=> trans-Tetradec-2-enoyl-[acp] + NADH + H+ (R04966, EC 1.3.1.9). Catalysed by enoyl-[acyl-carrier protein] reductase I: BG87_1886, BG87_4441; enoyl-[acyl-carrier protein] reductase / trans-2-enoyl-CoA reductase (NAD+): BG87_2565. Alternatively: Tetradecanoyl-[acp] + NADP+ <=> trans-Tetradec-2-enoyl-[acp] + NADPH + H+ (R04967, EC 1.3.1.10). Catalysed by enoyl-[acyl-carrier protein] reductase I: BG87_1886, BG87_4441.
25) Tetradecanoyl-[acp] + Malonyl-[acyl-carrier protein] => 3-Oxohexadecanoyl-[acp]. Tetradecanoyl-[acp] + Malonyl-[acyl-carrier protein] <=> 3-Oxohexadecanoyl-[acp] + CO2 + Acyl-carrier protein (R04968, EC 2.3.1.179). Catalysed by 3-oxoacyl-[acyl-carrier-protein] synthase II: fabF.
26) 3-Oxohexadecanoyl-[acp] => (3R)-3-Hydroxypalmitoyl-[acyl-carrier protein]. (3R)-3-Hydroxypalmitoyl-[acyl-carrier protein] + NADP+ <=> 3-Oxohexadecanoyl-[acp] + NADPH + H+ (R04543, EC 1.1.1.100). Catalysed by 3-oxoacyl-[acyl-carrier protein] reductase: fabG, BG87_2877, BG87_3022, BG87_3894, BG87_4281, BG87_5443.
27) (3R)-3-Hydroxypalmitoyl-[acyl-carrier protein] => trans-Hexadec-2-enoyl-[acp]. (3R)-3-Hydroxypalmitoyl-[acyl-carrier protein] <=> trans-Hexadec-2-enoyl-[acp] + H2O (R04544, EC 4.2.1.59). Catalysed by 3-hydroxyacyl-[acyl-carrier-protein] dehydratase: fabZ.
28) trans-Hexadec-2-enoyl-[acp] => Hexadecanoyl-[acp]. Hexadecanoyl-[acp] + NAD+ <=> trans-Hexadec-2-enoyl-[acp] + NADH + H+ (R04969, EC 1.3.1.9). Catalysed by enoyl-[acyl-carrier protein] reductase I: BG87_1886, BG87_4441; enoyl-[acyl-carrier protein] reductase / trans-2-enoyl-CoA reductase (NAD+): BG87_2565. Alternatively: Hexadecanoyl-[acp] + NADP+ <=> trans-Hexadec-2-enoyl-[acp] + NADPH + H+ (R04970, EC 1.3.1.10). Catalysed by enoyl-[acyl-carrier protein] reductase I: BG87_1886, BG87_4441.

## beta-Oxidation (module M00087, complete in this genome)
1) Palmitoyl-CoA => trans-Hexadec-2-enoyl-CoA. Palmitoyl-CoA + FAD <=> trans-Hexadec-2-enoyl-CoA + FADH2 (R01279, EC 1.3.8.7, 1.3.8.8). Catalysed by acyl-CoA dehydrogenase: BG87_11, BG87_2263, BG87_2809, BG87_5416, BG87_5430, BG87_5646; long-chain-acyl-CoA dehydrogenase: BG87_483.
2) trans-Hexadec-2-enoyl-CoA <=> (S)-3-Hydroxyhexadecanoyl-CoA. (S)-3-Hydroxyhexadecanoyl-CoA <=> trans-Hexadec-2-enoyl-CoA + H2O (R04738, EC 4.2.1.17). Catalysed by enoyl-CoA hydratase: BG87_987; 3-hydroxyacyl-CoA dehydrogenase / enoyl-CoA hydratase / 3-hydroxybutyryl-CoA epimerase: BG87_481.
3) (S)-3-Hydroxyhexadecanoyl-CoA <=> 3-Oxopalmitoyl-CoA. (S)-3-Hydroxyhexadecanoyl-CoA + NAD+ <=> 3-Oxopalmitoyl-CoA + NADH + H+ (R04737, EC 1.1.1.35). Catalysed by 3-hydroxyacyl-CoA dehydrogenase / enoyl-CoA hydratase / 3-hydroxybutyryl-CoA epimerase: BG87_481; 3-hydroxyacyl-CoA dehydrogenase: BG87_150, BG87_2046, BG87_3327.
4) 3-Oxopalmitoyl-CoA <=> Tetradecanoyl-CoA + Acetyl-CoA. Tetradecanoyl-CoA + Acetyl-CoA <=> CoA + 3-Oxopalmitoyl-CoA (R03991, EC 2.3.1.16). Catalysed by acetyl-CoA acyltransferase: BG87_2048, BG87_3326.
5) Tetradecanoyl-CoA => trans-Tetradec-2-enoyl-CoA. Tetradecanoyl-CoA + FAD <=> trans-Tetradec-2-enoyl-CoA + FADH2 (R03990, EC 1.3.8.7, 1.3.8.8). Catalysed by acyl-CoA dehydrogenase: BG87_11, BG87_2263, BG87_2809, BG87_5416, BG87_5430, BG87_5646; long-chain-acyl-CoA dehydrogenase: BG87_483.
6) trans-Tetradec-2-enoyl-CoA <=> (S)-3-Hydroxytetradecanoyl-CoA. (S)-3-Hydroxytetradecanoyl-CoA <=> trans-Tetradec-2-enoyl-CoA + H2O (R04740, EC 4.2.1.17). Catalysed by enoyl-CoA hydratase: BG87_987; 3-hydroxyacyl-CoA dehydrogenase / enoyl-CoA hydratase / 3-hydroxybutyryl-CoA epimerase: BG87_481.
7) (S)-3-Hydroxytetradecanoyl-CoA <=> 3-Oxotetradecanoyl-CoA. (S)-3-Hydroxytetradecanoyl-CoA + NAD+ <=> 3-Oxotetradecanoyl-CoA + NADH (R04739, EC 1.1.1.35). Catalysed by 3-hydroxyacyl-CoA dehydrogenase / enoyl-CoA hydratase / 3-hydroxybutyryl-CoA epimerase: BG87_481; 3-hydroxyacyl-CoA dehydrogenase: BG87_150, BG87_2046, BG87_3327.
8) 3-Oxotetradecanoyl-CoA <=> Lauroyl-CoA + Acetyl-CoA. Lauroyl-CoA + Acetyl-CoA <=> CoA + 3-Oxotetradecanoyl-CoA (R03858, EC 2.3.1.16). Catalysed by acetyl-CoA acyltransferase: BG87_2048, BG87_3326.
9) Lauroyl-CoA => 2-trans-Dodecenoyl-CoA. Lauroyl-CoA + FAD <=> 2-trans-Dodecenoyl-CoA + FADH2 (R03857, EC 1.3.8.7, 1.3.8.8). Catalysed by acyl-CoA dehydrogenase: BG87_11, BG87_2263, BG87_2809, BG87_5416, BG87_5430, BG87_5646; long-chain-acyl-CoA dehydrogenase: BG87_483.
10) 2-trans-Dodecenoyl-CoA <=> (S)-3-Hydroxydodecanoyl-CoA. (S)-3-Hydroxydodecanoyl-CoA <=> 2-trans-Dodecenoyl-CoA + H2O (R04170, EC 4.2.1.17). Catalysed by enoyl-CoA hydratase: BG87_987; 3-hydroxyacyl-CoA dehydrogenase / enoyl-CoA hydratase / 3-hydroxybutyryl-CoA epimerase: BG87_481.
11) (S)-3-Hydroxydodecanoyl-CoA <=> 3-Oxododecanoyl-CoA. (S)-3-Hydroxydodecanoyl-CoA + NAD+ <=> 3-Oxododecanoyl-CoA + NADH + H+ (R04741, EC 1.1.1.35). Catalysed by 3-hydroxyacyl-CoA dehydrogenase / enoyl-CoA hydratase / 3-hydroxybutyryl-CoA epimerase: BG87_481; 3-hydroxyacyl-CoA dehydrogenase: BG87_150, BG87_2046, BG87_3327.
12) 3-Oxododecanoyl-CoA <=> Decanoyl-CoA + Acetyl-CoA. Decanoyl-CoA + Acetyl-CoA <=> CoA + 3-Oxododecanoyl-CoA (R04742, EC 2.3.1.16). Catalysed by acetyl-CoA acyltransferase: BG87_2048, BG87_3326.
13) Decanoyl-CoA => trans-Dec-2-enoyl-CoA. Decanoyl-CoA + FAD <=> trans-Dec-2-enoyl-CoA + FADH2 (R04754, EC 1.3.8.7, 1.3.8.8). Catalysed by acyl-CoA dehydrogenase: BG87_11, BG87_2263, BG87_2809, BG87_5416, BG87_5430, BG87_5646; long-chain-acyl-CoA dehydrogenase: BG87_483.
14) trans-Dec-2-enoyl-CoA <=> (S)-Hydroxydecanoyl-CoA. (S)-Hydroxydecanoyl-CoA <=> trans-Dec-2-enoyl-CoA + H2O (R04744, EC 4.2.1.17). Catalysed by enoyl-CoA hydratase: BG87_987; 3-hydroxyacyl-CoA dehydrogenase / enoyl-CoA hydratase / 3-hydroxybutyryl-CoA epimerase: BG87_481.
15) (S)-Hydroxydecanoyl-CoA <=> 3-Oxodecanoyl-CoA. (S)-Hydroxydecanoyl-CoA + NAD+ <=> 3-Oxodecanoyl-CoA + NADH + H+ (R04743, EC 1.1.1.35). Catalysed by 3-hydroxyacyl-CoA dehydrogenase: BG87_150, BG87_2046, BG87_3327.
16) 3-Oxodecanoyl-CoA <=> Octanoyl-CoA + Acetyl-CoA. Octanoyl-CoA + Acetyl-CoA <=> CoA + 3-Oxodecanoyl-CoA (R03778, EC 2.3.1.16). Catalysed by acetyl-CoA acyltransferase: BG87_2048, BG87_3326.
17) Octanoyl-CoA => trans-Oct-2-enoyl-CoA. Octanoyl-CoA + FAD <=> trans-Oct-2-enoyl-CoA + FADH2 (R03777, EC 1.3.8.7, 1.3.8.8). Catalysed by acyl-CoA dehydrogenase: BG87_11, BG87_2263, BG87_2809, BG87_5416, BG87_5430, BG87_5646; long-chain-acyl-CoA dehydrogenase: BG87_483.
18) trans-Oct-2-enoyl-CoA <=> (S)-3-Hydroxyoctanoyl-CoA. (S)-3-Hydroxyoctanoyl-CoA <=> trans-Oct-2-enoyl-CoA + H2O (R04746, EC 4.2.1.17). Catalysed by enoyl-CoA hydratase: BG87_987; 3-hydroxyacyl-CoA dehydrogenase / enoyl-CoA hydratase / 3-hydroxybutyryl-CoA epimerase: BG87_481.
19) (S)-3-Hydroxyoctanoyl-CoA <=> 3-Oxooctanoyl-CoA. (S)-3-Hydroxyoctanoyl-CoA + NAD+ <=> 3-Oxooctanoyl-CoA + NADH + H+ (R04745, EC 1.1.1.35). Catalysed by 3-hydroxyacyl-CoA dehydrogenase / enoyl-CoA hydratase / 3-hydroxybutyryl-CoA epimerase: BG87_481; 3-hydroxyacyl-CoA dehydrogenase: BG87_150, BG87_2046, BG87_3327.
20) 3-Oxooctanoyl-CoA <=> Hexanoyl-CoA + Acetyl-CoA. Hexanoyl-CoA + Acetyl-CoA <=> CoA + 3-Oxooctanoyl-CoA (R04747, EC 2.3.1.16). Catalysed by acetyl-CoA acyltransferase: BG87_2048, BG87_3326.
21) Hexanoyl-CoA => trans-Hex-2-enoyl-CoA. Hexanoyl-CoA + FAD <=> trans-Hex-2-enoyl-CoA + FADH2 (R04751, EC 1.3.8.7, 1.3.8.8). Catalysed by acyl-CoA dehydrogenase: BG87_11, BG87_2263, BG87_2809, BG87_5416, BG87_5430, BG87_5646; long-chain-acyl-CoA dehydrogenase: BG87_483.
22) trans-Hex-2-enoyl-CoA <=> (S)-Hydroxyhexanoyl-CoA. (S)-Hydroxyhexanoyl-CoA <=> trans-Hex-2-enoyl-CoA + H2O (R04749, EC 4.2.1.17). Catalysed by enoyl-CoA hydratase: BG87_987; 3-hydroxyacyl-CoA dehydrogenase / enoyl-CoA hydratase / 3-hydroxybutyryl-CoA epimerase: BG87_481.
23) (S)-Hydroxyhexanoyl-CoA <=> 3-Oxohexanoyl-CoA. (S)-Hydroxyhexanoyl-CoA + NAD+ <=> 3-Oxohexanoyl-CoA + NADH + H+ (R04748, EC 1.1.1.35). Catalysed by 3-hydroxyacyl-CoA dehydrogenase / enoyl-CoA hydratase / 3-hydroxybutyryl-CoA epimerase: BG87_481; 3-hydroxyacyl-CoA dehydrogenase: BG87_150, BG87_2046, BG87_3327.
24) 3-Oxohexanoyl-CoA <=> Butanoyl-CoA + Acetyl-CoA. Acetyl-CoA + Butanoyl-CoA <=> CoA + 3-Oxohexanoyl-CoA (R01177, EC 2.3.1.16, 2.3.1.9). Catalysed by acetyl-CoA C-acetyltransferase: BG87_198, BG87_2048, BG87_2156, BG87_2161, BG87_482; acetyl-CoA acyltransferase: BG87_2048, BG87_3326.
25) Butanoyl-CoA <=> Crotonoyl-CoA. Butanoyl-CoA + FAD <=> FADH2 + Crotonoyl-CoA (R01175, EC 1.3.8.7). Catalysed by acyl-CoA dehydrogenase: BG87_11, BG87_2263, BG87_2809, BG87_5416, BG87_5430, BG87_5646.
26) Crotonoyl-CoA <=> (S)-3-Hydroxybutanoyl-CoA. (S)-3-Hydroxybutanoyl-CoA <=> Crotonoyl-CoA + H2O (R03026, EC 4.2.1.17). Catalysed by enoyl-CoA hydratase: BG87_987; 3-hydroxyacyl-CoA dehydrogenase / enoyl-CoA hydratase / 3-hydroxybutyryl-CoA epimerase: BG87_481.
27) (S)-3-Hydroxybutanoyl-CoA <=> Acetoacetyl-CoA. (S)-3-Hydroxybutanoyl-CoA + NAD+ <=> Acetoacetyl-CoA + NADH + H+ (R01975, EC 1.1.1.35). Catalysed by 3-hydroxyacyl-CoA dehydrogenase / enoyl-CoA hydratase / 3-hydroxybutyryl-CoA epimerase: BG87_481; 3-hydroxyacyl-CoA dehydrogenase: BG87_150, BG87_2046, BG87_3327.
28) Acetoacetyl-CoA <=> Acetyl-CoA. 2 Acetyl-CoA <=> CoA + Acetoacetyl-CoA (R00238, EC 2.3.1.16, 2.3.1.9). Catalysed by acetyl-CoA C-acetyltransferase: BG87_198, BG87_2048, BG87_2156, BG87_2161, BG87_482; acetyl-CoA acyltransferase: BG87_2048, BG87_3326.

## Fatty acid biosynthesis, initiation (module M00082, complete in this genome)
1) Acetyl-CoA => Malonyl-CoA. ATP + Acetyl-CoA + HCO3- <=> ADP + Orthophosphate + Malonyl-CoA (R00742, EC 6.4.1.2). Catalysed by acetyl-CoA carboxylase, biotin carboxylase subunit: accC (BG87_1055); acetyl-CoA carboxylase carboxyl transferase subunit alpha: accA (BG87_1852), accA (BG87_4423); acetyl-CoA carboxylase carboxyl transferase subunit beta: accD (BG87_3429); acetyl-CoA carboxylase biotin carboxyl carrier protein: accB (BG87_1056).
2) Malonyl-CoA => Malonyl-[acyl-carrier protein]. Malonyl-CoA + Acyl-carrier protein <=> CoA + Malonyl-[acyl-carrier protein] (R01626, EC 2.3.1.39). Catalysed by [acyl-carrier-protein] S-malonyltransferase: fabD (BG87_1616), mdcH (BG87_2694).
3) From the substrate of step 1: Acetyl-CoA => Acetyl-[acyl-carrier protein]. Reaction R01624. No gene is listed for this step.
4) Acetyl-[acyl-carrier protein] + Malonyl-[acyl-carrier protein] => Acetoacetyl-[acp]. Reaction R04355 (fabF), as in step 1 of module M00083.
  Alternative to steps 3-4: Acetyl-CoA + Malonyl-[acyl-carrier protein] => Acetoacetyl-[acp]. Acetyl-CoA + Malonyl-[acyl-carrier protein] <=> Acetoacetyl-[acp] + CoA + CO2 (R10707, EC 2.3.1.180). Catalysed by 3-oxoacyl-[acyl-carrier-protein] synthase III: fabH (BG87_1615), pqsD (BG87_4672).

## Further reactions
  Hexadecanoic acid => Palmitoyl-CoA. ATP + Hexadecanoic acid + CoA <=> AMP + Palmitoyl-CoA + Diphosphate (R01280, EC 6.2.1.3). Catalysed by long-chain-fatty-acid---CoA ligase: BG87_2425, BG87_3169, BG87_4540, BG87_5409, BG87_999.
  Hexadecanoyl-[acp] => 3-Oxostearoyl-[acp]. Hexadecanoyl-[acp] + Malonyl-[acyl-carrier protein] <=> 3-Oxostearoyl-[acp] + Acyl-carrier protein + CO2 (R07762, EC 2.3.1.179). Catalysed by 3-oxoacyl-[acyl-carrier-protein] synthase II: fabF.
  3-Oxostearoyl-[acp] => (3R)-3-Hydroxyoctadecanoyl-[acyl-carrier protein]. 3-Oxostearoyl-[acp] + NADPH + H+ <=> (3R)-3-Hydroxyoctadecanoyl-[acyl-carrier protein] + NADP+ (R07763, EC 1.1.1.100). Catalysed by 3-oxoacyl-[acyl-carrier protein] reductase: fabG, BG87_2877, BG87_3022, BG87_3894, BG87_4281, BG87_5443.
  (3R)-3-Hydroxyoctadecanoyl-[acyl-carrier protein] => (2E)-Octadecenoyl-[acp]. (3R)-3-Hydroxyoctadecanoyl-[acyl-carrier protein] <=> (2E)-Octadecenoyl-[acp] + H2O (R07764, EC 2.3.1.-, 4.2.1.-). Catalysed by 3-hydroxyacyl-[acyl-carrier-protein] dehydratase: fabZ.
  (2E)-Octadecenoyl-[acp] => Octadecanoyl-[acyl-carrier protein]. (2E)-Octadecenoyl-[acp] + NADH + H+ <=> Octadecanoyl-[acyl-carrier protein] + NAD+ (R07765, EC 1.3.1.9). Catalysed by enoyl-[acyl-carrier protein] reductase I: BG87_1886, BG87_4441.
  Links Stearoyl-CoA and Oleoyl-CoA. Stearoyl-CoA + 2 Ferrocytochrome b5 + Oxygen + 2 H+ <=> Oleoyl-CoA + 2 Ferricytochrome b5 + 2 H2O (R02222, EC 1.14.19.1). Catalysed by stearoyl-CoA desaturase (Delta-9 desaturase): BG87_3120, BG87_5403, BG87_5406.

## Modules complete in this genome
  beta-Oxidation, acyl-CoA synthesis (M00086)
  Fatty acid biosynthesis, initiation (M00082)
  Fatty acid biosynthesis, elongation (M00083)
  beta-Oxidation (M00087)
